trehalose degradation V in an organism or community that the file does not name
Subsystem of filtered-Reactions.tbl (DriesClose/Validation-PaRMMoSaHN), a genome-scale metabolic model of an organism or community that the file does not name. It holds 8 reactions and 4 genes.

1. ATP:D-glucose 6-phosphotransferase (rxn00216_c0), EC 2.7.1.1, 2.7.1.2
   D-Glucose + ATP => H+ + ADP + D-glucose-6-phosphate  (cytosol)
   Genes: BPNJPA_02350 or BPNJPA_04840
   KEGG R00299; MetaNetX MNXR100612

2. alpha-D-Glucose 1-phosphate 1,6-phosphomutase (rxn00704_c0), EC 5.4.2.2, 2.7.5.1
   Glucose-1-phosphate <=> D-glucose-6-phosphate  (cytosol)
   Genes: BPNJPA_01295
   KEGG R08639; MetaNetX MNXR102548

3. D-Ribose 1,5-phosphomutase (rxn00778_c0), EC 5.4.2.7, 2.7.5.6
   Ribose 1-phosphate <=> ribose-5-phosphate  (cytosol)
   Genes: BPNJPA_00425 or BPNJPA_01295
   MetaNetX MNXR106810

4. ATP:beta-D-glucose 6-phosphotransferase (rxn01169_c0), EC 2.7.1.1, 2.7.1.2
   beta-D-Glucose + ATP => H+ + ADP + beta-D-Glucose 6-phosphate  (cytosol)
   Genes: BPNJPA_02350 or BPNJPA_04840
   KEGG R01600; MetaNetX MNXR107081

5. alpha-D-glucose 1,6-phosphomutase (rxn12204_c0), EC 5.4.2.2, 2.7.5.1
   Glucose-1-phosphate <=> beta-D-Glucose 6-phosphate  (cytosol)
   Genes: BPNJPA_01295

6. alpha-D-Hexose 1-phosphate 1,6-phosphomutase (rxn02379_c0), EC 5.4.2.2, 2.7.5.1
   alpha-D-Hexose 1-phosphate <=> alpha-D-Hexose 6-phosphate  (cytosol)
   Genes: BPNJPA_01295
   KEGG R03319; MetaNetX MNXR108091

7. D-Ribose 1,5-phosphomutase (rxn15115_c0), EC 5.4.2.7, 2.7.5.6
   Ribose 1-phosphate <=> alpha-D-Ribose 5-phosphate  (cytosol)
   Genes: BPNJPA_00425 or BPNJPA_01295

8. ATP:alpha-D-glucose 6-phosphotransferase (rxn15249_c0), EC 2.7.1.1, 2.7.1.2
   ATP + ALPHA-D-GLUCOSE => H+ + ADP + 6-O-phosphonato-alpha-D-glucopyranose  (cytosol)
   Genes: BPNJPA_02350 or BPNJPA_04840